Organism: Escherichia coli
Category: Metabolic

Summary:
Phospholipids are membrane components in E. coli. The major phospholipids of E. coli are phosphatidylethanolamine, phosphatidylglycerol and cardiolipin. All phospholipids contain sn-glycerol-3-phosphate esterified with fatty acids at the sn-1 and sn-2 positions. The reaction starts from a glycerone phosphate (dihydroxyacetone phosphate) produced in glycolysis. The glycerone phosphate is transformed to a sn-glycerol 3-phosphate (glycerol 3 phosphate) by NADPH driven glycerol-3-phosphate dehydrogenase. Sn-glycerol 3-phosphate is transformed to a 1-acyl-sn-glycerol 3-phosphate(1-oleyl-2-lyso-phosphatidate , 1-palmitoylglycerol 3-phosphate , 1-stearoyl-sn-glycerol 3-phosphate). This can be achieve by a sn-glycerol-3-phosphate 1-0-acyltransferase that interacts either with a long-chain acyl-CoA or with an acyl-[acp]. The 1-acyl-sn-glycerol 3-phosphate is transformed into a 1,2-diacyl-sn-glycerol 3-phosphate through a 1-acylglycerol-3-phosphate O-acyltransferase. This compound is then converted into a CPD-diacylglycerol through a CTP (phosphatidate cytididyltransferase. CPD-diacylglycerol can be transformed either to a L-1-phosphatidylserine or a L-1-phosphatidylglycerol-phosphate through a phosphatidylserine synthase or a phosphatidylglycerophosphate synthase respectively. The L-1-phosphatidylserine transforms into L-1-phosphatidylethanolamine through a phosphatidylserine decarboxylase, o the other hand L-1-phosphatidylglycerol-phosphate gets transformed into a L-1-phosphatidyl-glycerol through a phosphatidylglycerophosphatase. These 2 products combines produce a cardiolipin and a ethanolamine. The L-1 phosphatidyl-glycerol can also interact with cardiolipin synthase resulting in a glycerol and a cardiolipin.

References:
PMID 26443744

Pathway: Phospholipid Biosynthesis CL(12:0/14:1(9Z)/14:1(9Z)/26:1(11Z)) (PW758097)